Purine and Pyrimidine Biosynthesis in an organism or community that the file does not name
Subsystem of SRR9275250.asm1 (Gibbons-Lab/2021_microbiome_course_data), a genome-scale metabolic model of an organism or community that the file does not name. It holds 28 reactions and 31 genes.
The model file names no subsystems; reactions are grouped by the subsystem or pathway that their identifiers have in BiGG, VMH, KEGG or MetaCyc, so a group may be only a fragment of its pathway.

reaction | equation | compartment | EC | gene rule | PMID
ADSS: Adenylosuccinate synthase | L-Aspartate + GTP + IMP -> N6-(1,2-Dicarboxyethyl)-AMP + GDP + 2 H+ + Phosphate | cytosol | 6.3.4.4 | k141_14_26 | -
ADSL1r: Adenylsuccinate lyase | N6-(1,2-Dicarboxyethyl)-AMP <-> AMP + Fumarate | cytosol | 4.3.2.2 | k141_30_124 or k141_3_89 | -
ADSL2r: Adenylosuccinate lyase | (S)-2-[5-Amino-1-(5-phospho-D-ribosyl)imidazole-4-carboxamido]succinate <-> 5-Amino-1-(5-Phospho-D-ribosyl)imidazole-4-carboxamide + Fumarate | cytosol | 4.3.2.2 | k141_30_124 or k141_3_89 | -
AICART: Phosphoribosylaminoimidazolecarboxamide formyltransferase | 10-Formyltetrahydrofolate + 5-Amino-1-(5-Phospho-D-ribosyl)imidazole-4-carboxamide <-> 5-Formamido-1-(5-phospho-D-ribosyl)imidazole-4-carboxamide + 5,6,7,8-Tetrahydrofolate | cytosol | 2.1.2.3 | k141_7_30 | -
IMPC: IMP cyclohydrolase | H2O + IMP <-> 5-Formamido-1-(5-phospho-D-ribosyl)imidazole-4-carboxamide | cytosol | 2.1.2.3, 3.5.4.10 | k141_7_30 | -
GARFT: Phosphoribosylglycinamide formyltransferase | 10-Formyltetrahydrofolate + N1-(5-Phospho-D-ribosyl)glycinamide <-> N2-Formyl-N1-(5-phospho-D-ribosyl)glycinamide + H+ + 5,6,7,8-Tetrahydrofolate | cytosol | 2.1.2.2 | k141_5_74 or k141_5_85 or k141_5_86 | -
PRFGS: Phosphoribosylformylglycinamidine synthase | ATP + N2-Formyl-N1-(5-phospho-D-ribosyl)glycinamide + L-Glutamine + H2O -> ADP + 2-(Formamido)-N1-(5-phospho-D-ribosyl)acetamidine + L-Glutamate + 2 H+ + Phosphate | cytosol | 6.3.5.3 | k141_5_76 | -
PRAIS: Phosphoribosylaminoimidazole synthase | ATP + 2-(Formamido)-N1-(5-phospho-D-ribosyl)acetamidine -> ADP + 5-amino-1-(5-phospho-D-ribosyl)imidazole + H+ + Phosphate | cytosol | 6.3.3.1 | k141_5_85 or k141_5_86 | -
AIRC2: Phosphoribosylaminoimidazole carboxylase | 5-amino-1-(5-phospho-D-ribosyl)imidazole + ATP + Bicarbonate -> 5-phosphoribosyl-5-carboxyaminoimidazole + ADP + H+ + Phosphate | cytosol | 6.3.4.18 | k141_5_102 or k141_5_103 | -
AIRC3: Phosphoribosylaminoimidazole carboxylase (mutase rxn) | 5-amino-1-(5-phospho-D-ribosyl)imidazole-4-carboxylate <-> 5-phosphoribosyl-5-carboxyaminoimidazole | cytosol | 5.4.99.18 | k141_5_103 | -
DHORDfum: Fumarate dependent DHORD | (S)-Dihydroorotate + Fumarate -> Orotate + Succinate | cytosol | 1.3.98.1 | k141_32_15 | -
ORPT: Orotate phosphoribosyltransferase | Orotidine 5'-phosphate + Diphosphate <-> Orotate + 5-Phospho-alpha-D-ribose 1-diphosphate | cytosol | 2.4.2.10 | k141_10_24 | -
GLUPRT: Glutamine phosphoribosyldiphosphate amidotransferase | L-Glutamine + H2O + 5-Phospho-alpha-D-ribose 1-diphosphate -> L-Glutamate + Diphosphate + 5-Phospho-beta-D-ribosylamine | cytosol | 2.4.2.14 | k141_5_84 | -
PRAGSr: Phosphoribosylglycinamide synthase | ATP + Glycine + 5-Phospho-beta-D-ribosylamine <-> ADP + N1-(5-Phospho-D-ribosyl)glycinamide + H+ + Phosphate | cytosol | 6.3.4.13 | k141_5_85 or k141_5_86 | -
GART: GAR transformylase-T | ATP + Formate + N1-(5-Phospho-D-ribosyl)glycinamide -> ADP + N2-Formyl-N1-(5-phospho-D-ribosyl)glycinamide + H+ + Phosphate | cytosol | 2.1.2.- | k141_5_74 | -
ASPCT: Aspartate carbamoyltransferase | L-Aspartate + Carbamoyl phosphate -> N-Carbamoyl-L-aspartate + H+ + Phosphate | cytosol | 2.1.3.2 | k141_10_28 or k141_10_30 or k141_5_59 or (k141_10_29 and k141_10_30) | -
DHORTS: Dihydroorotase | (S)-Dihydroorotate + H2O <-> N-Carbamoyl-L-aspartate + H+ | cytosol | 3.5.2.3 | k141_10_28 or k141_10_30 | -
CTPS2: CTP synthase (glutamine) | ATP + L-Glutamine + H2O + UTP -> ADP + CTP + L-Glutamate + 2 H+ + Phosphate | cytosol | 6.3.4.2 | k141_19_78 | -
DHORD2: Dihydoorotic acid dehydrogenase (quinone8) | (S)-Dihydroorotate + Ubiquinone-8 -> Orotate + Ubiquinol-8 | cytosol | - | k141_10_25 or k141_32_15 | -
DHORD5: Dihydroorotic acid (menaquinone-8) | (S)-Dihydroorotate + Menaquinone 8 -> Menaquinol 8 + Orotate | cytosol | - | k141_10_25 or k141_32_15 | -
DHORDi: Dihydoorotic acid dehydrogenase  irreversible | (S)-Dihydroorotate + O2 -> Hydrogen peroxide + Orotate | cytosol | 1.3.99.11 | k141_10_25 and k141_10_26 | -
IMPD: IMP dehydrogenase | H2O + IMP + NAD+ -> H+ + NADH + Xanthosine 5'-phosphate | cytosol | 1.1.1.205 | k141_28_42 or k141_3_18 or (k141_28_42 and k141_3_18) | -
GMPS: GMP synthase | ATP + Ammonium + Xanthosine 5'-phosphate -> AMP + GMP + 2 H+ + Diphosphate | cytosol | 6.3.5.2 | k141_23_19 or k141_26_33 | -
GK2: Guanylate kinase  GMPdATP | DATP + GMP <-> DADP + GDP | cytosol | 2.7.4.8 | k141_5_58 | -
GMPS2: GMP synthase | ATP + L-Glutamine + H2O + Xanthosine 5'-phosphate -> AMP + L-Glutamate + GMP + 2 H+ + Diphosphate | cytosol | 6.3.5.2 | k141_23_19 or k141_26_33 | -
OMPDC: Orotidine-5'-phosphate decarboxylase | H+ + Orotidine 5'-phosphate -> CO2 + UMP | cytosol | 4.1.1.23 | k141_10_24 or k141_10_27 | -
PRASCSi: Phosphoribosylaminoimidazolesuccinocarboxamide synthase | 5-amino-1-(5-phospho-D-ribosyl)imidazole-4-carboxylate + L-Aspartate + ATP -> (S)-2-[5-Amino-1-(5-phospho-D-ribosyl)imidazole-4-carboxamido]succinate + ADP + H+ + Phosphate | cytosol | 6.3.2.6 | k141_5_75 | -
YUMPS: YUMP synthetase | Alpha-D-Ribose 5-phosphate + Uracil <-> H2O + Pseudouridine 5 phosphate | cytosol | - | k141_28_162 or k141_32_111 or k141_7_27 or (k141_32_102 and k141_7_27) | -